Lactobacillus plantarum strain LZ227 (Tjmoutinho/Lactobacillus): Amino sugar and nucleotide sugar metabolism
Organism: Lactiplantibacillus plantarum
15 reactions and 17 genes.
The model file names no subsystems; reactions are grouped by the subsystem or pathway that their identifiers have in BiGG, VMH, KEGG or MetaCyc, so a group may be only a fragment of its pathway.

reaction | equation | compartment | EC | gene rule | PMID
rxn01322_c: N-Acetylneuraminate pyruvate-lyase (N-acetyl-D-mannosamine-forming) | Neu5Ac <-> Pyruvate + N-Acetyl-D-mannosamine | cytosol | 2.7.1.59, 4.1.3.3, 4.2.1.66 | 1590_._266_._peg_._2510 or 1590_._266_._peg_._2510 | -
rxn01951_c: ATP:N-acyl-D-mannosamine 6-phosphotransferase | ATP + N-Acetyl-D-mannosamine <-> ADP + H+ + N-Acetylmannosamine 6-phosphate | cytosol | 2.7.1.60 | 1590_._266_._peg_._2511 or 1590_._266_._peg_._3000 | -
rxn01506_c: N-Acetyl-D-glucosamine 6-phosphate 2-epimerase | N-Acetyl-D-glucosamine 6-phosphate <-> N-Acetylmannosamine 6-phosphate | cytosol | 5.1.3.9 | 1590_._266_._peg_._2509 | -
rxn02975_c: CDP-3,6-dideoxy-D-glucose 2-epimerase | CDPparatose <-> CDPtyvelose | cytosol | 5.1.3.10 | 1590_._266_._peg_._1453 | -
rxn01484_c: N-Acetyl-D-glucosamine-6-phosphate amidohydrolase | H2O + N-Acetyl-D-glucosamine 6-phosphate <-> Acetate + D-Glucosamine phosphate | cytosol | 3.5.1.25 | 1590_._266_._peg_._1961 | -
rxn00552_c: D-glucosamine-6-phosphate aminohydrolase (ketol isomerizing) | H2O + D-Glucosamine phosphate -> NH3 + D-fructose-6-phosphate | cytosol | 3.5.99.6 | 1590_._266_._peg_._2240 | -
rxn01485_c: D-Glucosamine 1-phosphate 1,6-phosphomutase | D-Glucosamine1-phosphate <-> D-Glucosamine phosphate | cytosol | 5.4.2.10 | 1590_._266_._peg_._1792 | -
rxn02285_c: UDP-N-acetylmuramate:NADP+ oxidoreductase | NADP + UDP-MurNAc <-> NADPH + H+ + UDP-N-acetylglucosamine enolpyruvate | cytosol | 1.1.1.158, 1.3.1.98 | 1590_._266_._peg_._1798 | -
rxn00461_c: Phosphoenolpyruvate:UDP-N-acetyl-D-glucosamine 1-carboxyvinyl-transferase | UDP-N-acetylglucosamine + Phosphoenolpyruvate <-> Phosphate + UDP-N-acetylglucosamine enolpyruvate | cytosol | 2.5.1.7 | 1590_._266_._peg_._2016 or 1590_._266_._peg_._398 | -
rxn03638_c: Acetyl-CoA:D-glucosamine-1-phosphate N-acetyltransferase | Acetyl-CoA + D-Glucosamine1-phosphate -> CoA + H+ + N-Acetyl-D-glucosamine1-phosphate | cytosol | 2.3.1.157 | 1590_._266_._peg_._2036 and 1590_._266_._peg_._2036 | -
rxn00293_c: UTP:N-acetyl-alpha-D-glucosamine-1-phosphate uridylyltransferase | UTP + N-Acetyl-D-glucosamine1-phosphate <-> PPi + UDP-N-acetylglucosamine | cytosol | 2.7.7.23 | (1590_._266_._peg_._2036 and 1590_._266_._peg_._2036) or 1590_._266_._peg_._2438 | -
rxn00292_c: UDP-N-acetyl-D-glucosamine 2-epimerase | H2O + UDP-N-acetylglucosamine -> UDP + N-Acetyl-D-mannosamine | cytosol | 3.2.1.183, 5.1.3.14 | 1590_._266_._peg_._1453 | -
rxn00295_c: UDP-N-acetyl-D-glucosamine 4-epimerase | UDP-N-acetylglucosamine <-> UDP-N-acetyl-D-galactosamine | cytosol | 5.1.3.2, 5.1.3.7 | 1590_._266_._peg_._1891 or 1590_._266_._peg_._2575 or 1590_._266_._peg_._622 | -
rxn00297_c: UDP-N-acetyl-D-glucosamine 2-epimerase | UDP-N-acetylglucosamine <-> UDP-N-acetyl-D-mannosamine | cytosol | 5.1.3.14 | 1590_._266_._peg_._1453 | -
rxn01455_c: ATP:D-galacturonate 1-phosphotransferase | ATP + D-Galacturonate <-> ADP + H+ + D-Galacturonate 1-phosphate | cytosol | 2.7.1.44 | 1590_._266_._peg_._1186 | -